One subsystem of AGORA2 Capnocytophaga sp oral taxon 332 str F0381, a genome-scale metabolic model of Capnocytophaga sp oral taxon 332 str F0381, version 2.01: 25 reactions and 13 genes.

1. glucosamine-1-phosphate N-acetyltransferase, EC 2.3.1.157
   Acetyl-CoA + D-Glucosamine 1-phosphate -> N-Acetyl-D-glucosamine 1-phosphate + CoA + H+  (cytosol)

2. phosphoglucosamine mutase, EC 5.4.2.10
   D-Glucosamine 1-phosphate <-> D-Glucosamine 6-phosphate  (cytosol)
   Genes: HMPREF9075_RS06780

3. DTDP-4-Dehydrorhamnose 3, 5-Epimerase, EC 5.1.3.13
   dTDP-4-dehydro-6-deoxy-alpha-D-glucose(2-) -> dTDP-4-dehydro-6-deoxy-L-mannose(2-)  (cytosol)
   Genes: HMPREF9075_RS03835

4. myristoyl-lipoteichoic acid synthesis (n=24), linked, N-acetylglucosamine substituted, EC 2.7.8.-
   Myristoyllipoteichoic acid (n=24), linked, unsubstituted + 24 UDP-N-acetyl-alpha-D-glucosamine(2-) <-> 24 H+ + Myristoyllipoteichoic acid (n=24), linked, N-acetyl-D-glucosamine + 24 UDP  (cytosol)
   Genes: HMPREF9075_RS10435

5. palmitoyl-lipoteichoic acid synthesis (n=24), linked, N-acetylglucosamine substituted, EC 2.7.8.-
   Palmitoyllipoteichoic acid (n=24), linked, unsubstituted + 24 UDP-N-acetyl-alpha-D-glucosamine(2-) <-> 24 H+ + Palmitoyllipoteichoic acid (n=24), linked, N-acetyl-D-glucosamine + 24 UDP  (cytosol)
   Genes: HMPREF9075_RS10435

6. stearoyl-lipoteichoic acid synthesis (n=24), linked, N-acetylglucosamine substituted, EC 2.7.8.-
   Stearoyllipoteichoic acid (n=24), linked, unsubstituted + 24 UDP-N-acetyl-alpha-D-glucosamine(2-) <-> 24 H+ + Stearoyllipoteichoic acid (n=24), linked, N-acetyl-D-glucosamine + 24 UDP  (cytosol)
   Genes: HMPREF9075_RS10435

7. anteisopentadecanoyl-lipoteichoic acid synthesis (n=24), linked, N-acetylglucosamine substituted, EC 2.7.8.-
   Anteisopentadecanoyllipoteichoic acid (n=24), linked, unsubstituted + 24 UDP-N-acetyl-alpha-D-glucosamine(2-) <-> Anteisopentadecanoyllipoteichoic acid (n=24), linked, N-acetyl-D-glucosamine + 24 H+ + 24 UDP  (cytosol)
   Genes: HMPREF9075_RS10435

8. anteisoheptadecanoyl-lipoteichoic acid synthesis (n=24), linked, N-acetylglucosamine substituted, EC 2.7.8.-
   Anteisoheptadecanoyllipoteichoic acid (n=24), linked, unsubstituted + 24 UDP-N-acetyl-alpha-D-glucosamine(2-) <-> Anteisoheptadecanoyllipoteichoic acid (n=24), linked, N-acetyl-D-glucosamine + 24 H+ + 24 UDP  (cytosol)
   Genes: HMPREF9075_RS10435

9. isotetradecanoyl-lipoteichoic acid synthesis (n=24), linked, N-acetylglucosamine substituted, EC 2.7.8.-
   Isotetradecanoyllipoteichoic acid (n=24), linked, unsubstituted + 24 UDP-N-acetyl-alpha-D-glucosamine(2-) <-> 24 H+ + Isotetradecanoyllipoteichoic acid (n=24), linked, N-acetyl-D-glucosamine + 24 UDP  (cytosol)
   Genes: HMPREF9075_RS10435

10. isopentadecanoyl-lipoteichoic acid synthesis (n=24), linked, N-acetylglucosamine substituted, EC 2.7.8.-
   Isopentadecanoyllipoteichoic acid (n=24), linked, unsubstituted + 24 UDP-N-acetyl-alpha-D-glucosamine(2-) <-> 24 H+ + Isopentadecanoyllipoteichoic acid (n=24), linked, N-acetyl-D-glucosamine + 24 UDP  (cytosol)
   Genes: HMPREF9075_RS10435

11. isohexadecanoyl-lipoteichoic acid synthesis (n=24), linked, N-acetylglucosamine substituted, EC 2.7.8.-
   Isohexadecanoyllipoteichoic acid (n=24), linked, unsubstituted + 24 UDP-N-acetyl-alpha-D-glucosamine(2-) <-> 24 H+ + Isohexadecanoyllipoteichoic acid (n=24), linked, N-acetyl-D-glucosamine + 24 UDP  (cytosol)
   Genes: HMPREF9075_RS10435

12. isoheptadecanoyl-lipoteichoic acid synthesis (n=24), linked, N-acetylglucosamine substituted, EC 2.7.8.-
   Isoheptadecanoyllipoteichoic acid (n=24), linked, unsubstituted + 24 UDP-N-acetyl-alpha-D-glucosamine(2-) <-> 24 H+ + Isoheptadecanoyllipoteichoic acid (n=24), linked, N-acetyl-D-glucosamine + 24 UDP  (cytosol)
   Genes: HMPREF9075_RS10435

13. UDP-N-acetylenolpyruvoylglucosamine reductase, EC 1.1.1.158
   H+ + NADPH + UDP-N-acetyl-3-O-(1-carboxyvinyl)-D-glucosamine -> NADP+ + UDP-N-acetylmuramate  (cytosol)
   Genes: HMPREF9075_RS11200

14. UDP-N-acetylmuramoyl-L-alanine synthetase, EC 6.3.2.8
   L-alanine + ATP + UDP-N-acetylmuramate -> ADP + H+ + phosphate + UDP-N-acetylmuramoyl-L-alanine  (cytosol)
   Genes: HMPREF9075_RS11515

15. UDP-N-acetylmuramoyl-L-alanyl-D-glutamate synthetase, EC 6.3.2.9
   ATP + D-Glutamate + UDP-N-acetylmuramoyl-L-alanine -> ADP + H+ + phosphate + UDP-N-acetylmuramoyl-L-alanyl-D-glutamate  (cytosol)
   Genes: HMPREF9075_RS08440

16. UDP-N-acetylmuramoyl-L-alanyl-D-glutamyl-meso-2,6-diaminopimelate synthetase, EC 6.3.2.13
   meso-2,6-Diaminoheptanedioate + ATP + UDP-N-acetylmuramoyl-L-alanyl-D-glutamate -> ADP + H+ + phosphate + UDP-N-acetylmuramoyl-L-alanyl-D-gamma-glutamyl-meso-2,6-diaminopimelate  (cytosol)
   Genes: HMPREF9075_RS00870

17. UDP-N-acetylmuramoyl-L-alanyl-D-glutamyl-meso-2,6-diaminopimeloyl-D-alanyl-D-alanine synthetase, EC 6.3.2.15
   D-Alanyl-D-alanine + ATP + UDP-N-acetylmuramoyl-L-alanyl-D-gamma-glutamyl-meso-2,6-diaminopimelate -> ADP + H+ + phosphate + UDP-N-acetylmuramoyl-L-alanyl-D-glutamyl-meso-2,6-diaminopimeloyl-D-alanyl-D-alanine  (cytosol)

18. phospho-N-acetylmuramoyl-pentapeptide-transferase (meso-2,6-diaminopimelate), EC 2.7.8.13
   Undecaprenyl phosphate + UDP-N-acetylmuramoyl-L-alanyl-D-glutamyl-meso-2,6-diaminopimeloyl-D-alanyl-D-alanine -> Undecaprenyl-diphospho-N-acetylmuramoyl-L-alanyl-D-glutamyl-meso-2,6-diaminopimeloyl-D-alanyl-D-alanine + UMP  (cytosol)
   Genes: HMPREF9075_RS08680

19. UDP-N-acetylglucosamine-N-acetylmuramyl-(pentapeptide)pyrophosphoryl-undecaprenol N-acetylglucosamine transferase, EC 2.4.1.227
   UDP-N-acetyl-alpha-D-glucosamine(2-) + Undecaprenyl-diphospho-N-acetylmuramoyl-L-alanyl-D-glutamyl-meso-2,6-diaminopimeloyl-D-alanyl-D-alanine -> H+ + Undecaprenyl-diphospho-N-acetylmuramoyl-(N-acetylglucosamine)-L-ala-D-glu-meso-2,6-diaminopimeloyl-D-ala-D-ala + UDP  (cytosol)
   Genes: HMPREF9075_RS11525

20. Peptidoglycan subunit synthesis
   Peptidoglycan polymer (n-1 subunits) + H+ + Undecaprenyl-diphospho-N-acetylmuramoyl-(N-acetylglucosamine)-L-ala-D-glu-meso-2,6-diaminopimeloyl-D-ala-D-ala -> Peptidoglycan polymer (n subunits) + CO2 + Undecaprenyl diphosphate  (cytosol)
   Genes: HMPREF9075_RS02090 or HMPREF9075_RS08310

21. undecaprenyl-diphosphatase, EC 3.6.1.27
   H2O + Undecaprenyl diphosphate -> H+ + phosphate + Undecaprenyl phosphate  (cytosol)
   Genes: HMPREF9075_RS11240

22. UDP-N-acetylglucosamine:undecaprenylphosphate N-acetylglucosamine -1-phosphate transferase, EC 2.7.8.33
   UDP-N-acetyl-alpha-D-glucosamine(2-) + Undecaprenyl phosphate -> UMP + Undecaprenyl diphospho N-acetyl-glucosamine  (cytosol)
   Genes: HMPREF9075_RS10435

23. phospho-N-acetylmuramoyl-pentapeptide-transferase (gamma-glutamate), EC 2.7.8.13
   UDP-N-acetylmuramoyl-L-alanyl-gamma-D-glutamyl-L-lysyl-D-alanyl-D-alanine + Undecaprenyl phosphate -> Undecaprenyl-diphospho-N-acetylmuramoyl-L-alanyl-gamma-D-glutamyl-L-lysyl-D-alanyl-D-alanine + UMP  (cytosol)
   Genes: HMPREF9075_RS08680

24. UDP-N-acetylglucosamine-N-acetylmuramyl-(pentapeptide)pyrophosphoryl-undecaprenol N-acetylglucosamine transferase, EC 2.4.1.227
   Undecaprenyl-diphospho-N-acetylmuramoyl-L-alanyl-gamma-D-glutamyl-L-lysyl-D-alanyl-D-alanine + UDP-N-acetyl-alpha-D-glucosamine(2-) -> H+ + Undecaprenyl-diphospho-N-acetylmuramoyl-(N-acetylglucosamine)-L-alanyl-gamma-D-glutamyl-L-lysyl-D-alanyl-D-alanine + UDP  (cytosol)
   Genes: HMPREF9075_RS11525

25. Undecaprenyl diphosphate synthase, EC 2.5.1.31
   Farnesyl diphosphate + 8 Isopentenyl diphosphate -> 8 Diphosphate + Undecaprenyl diphosphate  (cytosol)
   Genes: HMPREF9075_RS02475

Subsystem: Cell wall biosynthesis